One subsystem of SRR9220216.asm1 (Gibbons-Lab/2021_microbiome_course_data), a genome-scale metabolic model of an organism or community that the file does not name: 23 reactions and 32 genes.
The model file names no subsystems; reactions are grouped by the subsystem or pathway that their identifiers have in BiGG, VMH, KEGG or MetaCyc, so a group may be only a fragment of its pathway.

1. 3-hydroxyisobutyryl-CoA hydrolase, EC 3.1.2.4
   (S)-3-Hydroxyisobutyryl-CoA + H2O → 3-Hydroxy-2-methylpropanoate + CoA + H+  (cytosol)
   Genes: k141_21_6

2. 3-hydroxyisobutyrate dehydrogenase, EC 1.1.1.35
   3-Hydroxy-2-methylpropanoate + NAD+ → H+ + (S)-Methylmalonate semialdehyde + NADH  (cytosol)
   Genes: k141_217_27

3. Dihydroxy-acid dehydratase (2,3-dihydroxy-3-methylbutanoate), EC 4.2.1.9
   (R)-2,3-Dihydroxy-3-methylbutanoate → 3-Methyl-2-oxobutanoate + H2O  (cytosol)
   Genes: k141_119_158 or k141_88_7

4. 2-isopropylmalate synthase, EC 2.3.3.13
   3-Methyl-2-oxobutanoate + Acetyl-CoA + H2O → 3-Carboxy-3-hydroxy-4-methylpentanoate + CoA + H+  (cytosol)
   Genes: k141_283_36

5. 2-isopropylmalate hydratase, EC 4.2.1.33
   2-Isopropylmaleate + H2O ⇌ 3-Carboxy-3-hydroxy-4-methylpentanoate  (cytosol)
   Genes: k141_283_38 or k141_283_39 or (k141_283_38 and k141_283_39)

6. Valine transaminase, EC 2.6.1.42, 2.6.1.6
   2-Oxoglutarate + L-Valine ⇌ 3-Methyl-2-oxobutanoate + L-Glutamate  (cytosol)
   Genes: k141_230_48 or k141_88_6

7. Valine-pyruvate aminotransferase, EC 2.6.1.66
   3-Methyl-2-oxobutanoate + L-Alanine ⇌ Pyruvate + L-Valine  (cytosol)
   Genes: k141_243_33

8. 2-aceto-2-hydroxybutanoate synthase, EC 2.2.1.6
   2-Oxobutanoate + H+ + Pyruvate → (S)-2-Aceto-2-hydroxybutanoate + CO2  (cytosol)
   Genes: k141_148_3 or k141_283_33 or k141_283_34 or k141_88_4 or (k141_103_128 and k141_283_33) or (k141_148_3 and k141_283_33) or (k141_228_28 and k141_228_29) or (k141_283_33 and k141_283_34) or (k141_283_33 and k141_88_4) or (k141_88_4 and k141_88_5)

9. Ketol-acid reductoisomerase (2-Acetolactate), EC 1.1.1.86
   (S)-2-Aceto-2-hydroxybutanoate + H+ + NADPH ⇌ (R)-2,3-Dihydroxy-3-methylpentanoate + NADP+  (cytosol)
   Genes: k141_88_10

10. Dihydroxy-acid dehydratase (2,3-dihydroxy-3-methylpentanoate), EC 4.2.1.9
   (R)-2,3-Dihydroxy-3-methylpentanoate → (S)-3-Methyl-2-oxopentanoate + H2O  (cytosol)
   Genes: k141_119_158 or k141_88_7

11. Isoleucine transaminase, EC 2.6.1.42
   2-Oxoglutarate + L-Isoleucine ⇌ (S)-3-Methyl-2-oxopentanoate + L-Glutamate  (cytosol)
   Genes: k141_230_48 or k141_88_6

12. Leucine transaminase, EC 2.6.1.42, 2.6.1.6, 2.6.1.67
   2-Oxoglutarate + L-Leucine ⇌ 4-Methyl-2-oxopentanoate + L-Glutamate  (cytosol)
   Genes: k141_230_48 or k141_88_6

13. Leucine transaminase (irreversible), EC 2.6.1.42, 2.6.1.6, 2.6.1.67
   4-Methyl-2-oxopentanoate + L-Glutamate → 2-Oxoglutarate + L-Leucine  (cytosol)
   Genes: k141_85_19 or k141_88_6

14. Acetolactate synthase, EC 2.2.1.6
   H+ + 2 Pyruvate → (S)-2-Acetolactate + CO2  (cytosol)
   Genes: k141_148_3 or k141_283_33 or k141_283_34 or k141_88_4 or k141_88_8 or (k141_103_128 and k141_283_33) or (k141_228_28 and k141_228_29) or (k141_283_33 and k141_283_34) or (k141_283_33 and k141_88_4) or (k141_88_4 and k141_88_5)

15. Ketol-acid reductoisomerase (2,3-dihydroxy-3-methylbutanoate), EC 1.1.1.383, 1.1.1.86
   (R)-2,3-Dihydroxy-3-methylbutanoate + NADP+ ⇌ (S)-2-Acetolactate + H+ + NADPH  (cytosol)
   Genes: k141_88_10

16. IBHH
   2 methylbutyraldehyde + NADH ⇌ H+ + Isobutanol + NAD+  (cytosol)
   Genes: k141_13_47 or k141_243_11

17. 3-isopropylmalate dehydrogenase, EC 1.1.1.85
   3-Carboxy-2-hydroxy-4-methylpentanoate + NAD+ → 3-Carboxy-4-methyl-2-oxopentanoate + H+ + NADH  (cytosol)
   Genes: k141_119_107 or k141_230_5 or k141_283_37

18. 2-Oxo-4-methyl-3-carboxypentanoate decarboxylation, EC 1.1.1.85
   3-Carboxy-4-methyl-2-oxopentanoate + H+ → 4-Methyl-2-oxopentanoate + CO2  (cytosol)
   Genes: k141_230_5 or k141_283_37 (can also be spontaneous)

19. 3-isopropylmalate dehydratase, EC 4.2.1.33
   3-Carboxy-2-hydroxy-4-methylpentanoate ⇌ 2-Isopropylmaleate + H2O  (cytosol)
   Genes: k141_283_38 or k141_283_39 or (k141_283_38 and k141_283_39)

20. Isovaleryl CoA synthetase
   3-Methylbutanoic acid + ATP + CoA → AMP + Isovaleryl-CoA + Diphosphate  (cytosol)
   Genes: k141_119_6

21. Methylmalonate semialdehyde dehydrogenase, EC 1.2.1.27
   2-Methyl-3-oxopropanoate + CoA + NAD+ → CO2 + NADH + Propanoyl-CoA  (cytosol)
   Genes: k141_124_12 or k141_259_43

22. L-threonine deaminase, EC 4.3.1.19
   L-Threonine → 2-Oxobutanoate + Ammonium  (cytosol)
   Genes: k141_119_121 or k141_217_22 or k141_271_79 or k141_283_33 or k141_283_34 or k141_88_8

23. Isoleucine biosynthesi step i
   2-Oxobutanoate + Hydroxy ethyl Thiamin diphosphate → (S)-2-Aceto-2-hydroxybutanoate + Thiamine diphosphate  (cytosol)
   Genes: (k141_228_28 and k141_228_29) or (k141_283_33 and k141_283_34) or (k141_88_4 and k141_88_5)

Genes: k141_21_6, k141_148_3, k141_283_33, k141_283_34, k141_88_4, k141_103_128, k141_228_28, k141_228_29, k141_88_5, k141_88_8, k141_119_158, k141_88_7, k141_217_27, k141_13_47, k141_243_11, k141_230_48, k141_88_6, k141_119_107, k141_230_5, k141_283_37, k141_283_38, k141_283_39, k141_283_36, k141_119_6, k141_88_10, k141_85_19, k141_124_12, k141_259_43, k141_119_121, k141_217_22, k141_271_79, k141_243_33

Subsystem: Valine, leucine, and isoleucine metabolism